Histidine metabolism in Bifidobacterium vansinderenii
Subsystem of 1984871.0 (lanl/friendlyNets), a genome-scale metabolic model of Bifidobacterium vansinderenii. It holds 9 reactions and 9 genes.
The model file names no subsystems; reactions are grouped by the subsystem or pathway that their identifiers have in BiGG, VMH, KEGG or MetaCyc, so a group may be only a fragment of its pathway.

reaction | equation | compartment | EC | gene rule | PMID
rxn02320_c0: 5-Amino-2-oxopentanoate:2-oxoglutarate aminotransferase | L-histidinol-phosphate + 2-Oxoglutarate <=> imidazole acetol-phosphate + L-Glutamate | cytosol | 2.6.1.9 | WP_093960107.1 | -
rxn00789_c0: 1-(5-phospho-D-ribosyl)-ATP:diphosphate phospho-alpha-D-ribosyl-transferase | ATP + PRPP => Phosphoribosyl-ATP + PPi + H+ | cytosol | 2.4.2.17 | WP_093961552.1 | -
rxn02834_c0: Phosphoribosyl-ATP pyrophosphohydrolase | H2O + Phosphoribosyl-ATP => PPi + 2 H+ + Phosphoribosyl-AMP | cytosol | 3.6.1.31 | WP_093961551.1 | -
rxn02835_c0: 1-(5-phospho-D-ribosyl)-AMP 1,6-hydrolase | Phosphoribosyl-AMP + H2O <=> phosphoribosylformiminoaicar-phosphate | cytosol | 3.5.4.19 | WP_093961553.1 | -
rxn03175_c0: N-(5'-Phospho-D-ribosylformimino)-5-amino-1- (5''-phospho-D-ribosyl)-4-imidazolecarboxamide ketol-isomerase | H+ + phosphoribosylformiminoaicar-phosphate <=> phosphoribulosylformimino-AICAR-phosphate | cytosol | 5.3.1.16 | WP_093960110.1 | -
rxn03135_c0: Imidazole-glycerol-3-phosphate synthase | L-Glutamine + phosphoribulosylformimino-AICAR-phosphate => D-erythro-imidazol-glycerol-phosphate + L-Glutamate + 2 H+ + AICAR | cytosol | 2.4.2.-, 4.1.3.-, 4.3.2.10 | WP_093961545.1 or WP_093960109.1 | -
rxn02473_c0: D-erythro-1-(Imidazol-4-yl)glycerol 3-phosphate hydro-lyase | D-erythro-imidazol-glycerol-phosphate => H2O + imidazole acetol-phosphate | cytosol | 4.2.1.19 | WP_093960108.1 | -
rxn02159_c0: L-Histidinol:NAD+ oxidoreductase | L-Histidinol + NAD <=> L-Histidinal + NADH + H+ | cytosol | 1.1.1.23 | WP_198947528.1 | -
rxn00863_c0: L-Histidinal:NAD+ oxidoreductase | H2O + NAD + L-Histidinal => L-Histidine + NADH + 2 H+ | cytosol | 1.1.1.23 | WP_198947528.1 | -

Genes: WP_093960107.1, WP_093961552.1, WP_198947528.1, WP_093961553.1, WP_093960110.1, WP_093961545.1, WP_093960109.1, WP_093961551.1, WP_093960108.1